# Phospholipid Biosynthesis CL(18:1(9Z)/18:1(9Z)/14:0/19:0cycw7) (SMP0001684, PW001669)

Organism: Escherichia coli
Category: Metabolite Pathway / Metabolic

## Description
Phospholipids are membrane components in E. coli. The major phospholipids of E. coli are phosphatidylethanolamine, phosphatidylglycerol, and cardiolipin. All phospholipids contain sn-glycerol-3-phosphate esterified with fatty acids at the sn-1 and sn-2 positions. The reaction starts from a glycerone phosphate (dihydroxyacetone phosphate) produced in glycolysis. The glycerone phosphate is transformed into an sn-glycerol 3-phosphate (glycerol 3 phosphate) by NADPH-driven glycerol-3-phosphate dehydrogenase. sn-Glycerol 3-phosphate is transformed to a 1-acyl-sn-glycerol 3-phosphate (lysophosphatidic acid). This can be achieved by an sn-glycerol-3-phosphate acyltransferase that interacts either with a long-chain acyl-CoA or with an acyl-[acp]. The 1-acyl-sn-glycerol 3-phosphate is transformed into a 1,2-diacyl-sn-glycerol 3-phosphate (phosphatidic acid) through a 1-acylglycerol-3-phosphate O-acyltransferase. This compound is then converted into a CPD-diacylglycerol through a CTP phosphatidate cytididyltransferase. CPD-diacylglycerol can be transformed either into an L-1-phosphatidylserine or an L-1-phosphatidylglycerol-phosphate through a phosphatidylserine synthase or a phosphatidylglycerophosphate synthase, respectively. The L-1-phosphatidylserine transforms into L-1-phosphatidylethanolamine through a phosphatidylserine decarboxylase. On the other hand, L-1-phosphatidylglycerol-phosphate gets transformed into an L-1-phosphatidyl-glycerol through a phosphatidylglycerophosphatase. These 2 products combine to produce a cardiolipin and an ethanolamine. The L-1 phosphatidyl-glycerol can also interact with cardiolipin synthase resulting in a glycerol and a cardiolipin.

## Reactions and transport
1. Dihydroxyacetone phosphate + Hydrogen Ion + NADPH => NADP + Glycerol 3-phosphate; catalyst: glycerol-3-phosphate dehydrogenase (aerobic) (gpsA); EC 1.1.1.94
2. Acyl carrier protein (acpP) + Glycerol 3-phosphate => Acyl carrier protein (acpP) + LPA(18:1(9Z)/0:0); catalyst: Glycerol-3-phosphate acyltransferase (plsB)
3. LPA(18:1(9Z)/0:0) + Stearoyl-CoA => Coenzyme A + DG(19:1(9Z)/18:1(9Z)/0:0); catalyst: 1-acyl-sn-glycerol-3-phosphate acyltransferase (plsC)
4. Cytidine triphosphate + Hydrogen Ion + DG(19:1(9Z)/18:1(9Z)/0:0) => CDP-DG(19:1(9Z)/18:1(9Z)) + Pyrophosphate; catalyst: Phosphatidate cytidylyltransferase (cdsA)
5. CDP-DG(19:1(9Z)/18:1(9Z)) + Glycerol 3-phosphate => Cytidine monophosphate + Hydrogen Ion + PGP(18:1(9Z)/18:1(9Z)); catalyst: CDP-diacylglycerol--glycerol-3-phosphate 3-phosphatidyltransferase (pgsA)
6. Water + PGP(18:1(9Z)/18:1(9Z)) => PG(18:1(9Z)/18:1(9Z)) + Phosphate; catalyst: phosphatidylglycerophosphatase (pgpB, pgpA)
7. CDP-DG(19:1(9Z)/18:1(9Z)) + L-Serine => Cytidine monophosphate + Hydrogen Ion + PS(19:iso/18:1(9Z)); catalyst: CDP-diacylglycerol--serine O-phosphatidyltransferase (pssA)
8. Acyl carrier protein (acpP) + LPA(18:1(9Z)/0:0) => Acyl carrier protein (acpP) + DG(19:1(9Z)/18:1(9Z)/0:0); catalyst: 1-acyl-sn-glycerol-3-phosphate acyltransferase (plsC)
9. Octadecenoyl-CoA (N-C18:1CoA) + Glycerol 3-phosphate => Coenzyme A + LPA(18:1(9Z)/0:0); catalyst: Glycerol-3-phosphate acyltransferase (plsB)
10. Hydrogen ion + PS(14:0/19:iso) => PE(14:0/19:iso) + Carbon dioxide; catalyst: Phosphatidylserine decarboxylase proenzyme (psd)
11. PE(14:0/19:iso) + PG(18:1(9Z)/18:1(9Z)) => Ethanolamine + CL(18:1(9Z)/18:1(9Z)/14:0/19:0cycv8c); catalyst: cardiolipin synthase c (clsC)

## Linked pathways
glycolysis and pyruvate dehydrogenase (SMP00807)

## Proteins
1-acyl-sn-glycerol-3-phosphate acyltransferase (plsC, P26647); Glycerol-3-phosphate dehydrogenase [NAD(P)+] (gpsA, P0A6S7); Phosphatidylglycerophosphatase A (pgpA, P18200); CDP-diacylglycerol--serine O-phosphatidyltransferase (pssA, P23830); Acyl carrier protein (acpP, P0A6A8); Glycerol-3-phosphate acyltransferase (plsB, P0A7A7); CDP-diacylglycerol--glycerol-3-phosphate 3-phosphatidyltransferase (pgsA, P0ABF8); cardiolipin synthase c (clsC, P75919); Phosphatidate cytidylyltransferase (cdsA, P0ABG1); Phosphatidylserine decarboxylase proenzyme (psd, P0A8K1); Phosphatidylglycerophosphatase B (pgpB, P0A924)

## Metabolites
CDP-DG(19:1(9Z)/18:1(9Z)); CL(18:1(9Z)/18:1(9Z)/14:0/19:0cycv8c); Carbon dioxide; Coenzyme A; Cytidine monophosphate; Cytidine triphosphate; DG(19:1(9Z)/18:1(9Z)/0:0); Dihydroxyacetone phosphate; Ethanolamine; Glycerol 3-phosphate; Hydrogen Ion; Hydrogen ion; L-Serine; LPA(18:1(9Z)/0:0); NADP; NADPH; Octadecenoyl-CoA (N-C18:1CoA); PE(14:0/19:iso); PG(18:1(9Z)/18:1(9Z)); PGP(18:1(9Z)/18:1(9Z)); PS(14:0/19:iso); PS(19:iso/18:1(9Z)); Phosphate; Pyrophosphate; Stearoyl-CoA; Water

## References
PMID 26443744, PMID 8041620, PMID 9278503, PMID 16738553, PMID 10074094, PMID 6251087, PMID 6997313, PMID 1557036, PMID 2995358, PMID 2002065, PMID 9205837, PMID 3042771, PMID 7610040, PMID 3003065, PMID 8195097, PMID 9097040, PMID 2846511, PMID 8940025